Pentose phosphate pathway in an organism or community that the file does not name
Subsystem of L_lactis_fbc_delGLNS_delGLUSx_delGLUSy (behzadk/ParaGEM), a genome-scale metabolic model of an organism or community that the file does not name. It holds 9 reactions and 9 genes.
The model file names no subsystems; reactions are grouped by the subsystem or pathway that their identifiers have in BiGG, VMH, KEGG or MetaCyc, so a group may be only a fragment of its pathway.

1. 2-dehydro-3-deoxy-phosphogluconate aldolase (EDA), EC 4.1.2.55
   2-Dehydro-3-deoxy-D-gluconate 6-phosphate → Glyceraldehyde 3-phosphate + Pyruvate  (cytosol)
   Genes: AAK05724_1

2. Transketolase (TKT1), EC 2.2.1.1
   Alpha-D-Ribose 5-phosphate + D-Xylulose 5-phosphate ⇌ Glyceraldehyde 3-phosphate + Sedoheptulose 7-phosphate  (cytosol)
   Genes: AAK05723_1

3. Transketolase (TKT2), EC 2.2.1.1
   D-Erythrose 4-phosphate + D-Xylulose 5-phosphate ⇌ D-Fructose 6-phosphate + Glyceraldehyde 3-phosphate  (cytosol)
   Genes: AAK05723_1

4. Glucose 6-phosphate dehydrogenase (G6PDH2r), EC 1.1.1.49
   D-Glucose 6-phosphate + NADP+ ⇌ 6-phospho-D-glucono-1,5-lactone + H+ + NADPH  (cytosol)
   Genes: AAK06318_1

5. 6-phosphogluconolactonase (PGL), EC 3.1.1.31
   6-phospho-D-glucono-1,5-lactone + H2O → 6-Phospho-D-gluconate + H+  (cytosol)
   Genes: AAK06252_1

6. Phosphogluconate dehydrogenase (GND), EC 1.1.1.44
   6-Phospho-D-gluconate + NADP+ → CO2 + NADPH + D-Ribulose 5-phosphate  (cytosol)
   Genes: AAK04720_1 or AAK06283_1

7. Ribulose 5-phosphate 3-epimerase (RPE), EC 5.1.3.1
   D-Ribulose 5-phosphate ⇌ D-Xylulose 5-phosphate  (cytosol)
   Genes: AAK06022_1

8. Ribose-5-phosphate isomerase (RPI), EC 5.3.1.6
   Alpha-D-Ribose 5-phosphate ⇌ D-Ribulose 5-phosphate  (cytosol)
   Genes: AAK06331_1

9. Glucose 6 phosphate isomerase (G6PI), EC 5.3.1.9
   D-Glucose 6-phosphate ⇌ Beta D glucose 6 phosphate  (cytosol)
   Genes: AAK06266_1

Genes: AAK05724_1, AAK06318_1, AAK06266_1, AAK04720_1, AAK06283_1, AAK06252_1, AAK06022_1, AAK06331_1, AAK05723_1